One subsystem of Model Exported from COBRA Toolbox (emilpaulitz/PCM), a genome-scale metabolic model of Arabidopsis thaliana: 6 reactions and 22 genes.

1. L-Leucine:2-oxoglutarate aminotransferase, EC 2.6.1.42
   alpha-Ketoglutarate, 2-Oxoglutarate + L-Leucine <=> Glutamate + 4-Methyl-2-oxopentanoate  (chloroplast)
   Genes: CFC21_002162 or CFC21_011835 or CFC21_018425 or CFC21_024867 or CFC21_059583 or CFC21_063619 or CFC21_069138

2. acetyl-CoA:3-methyl-2-oxobutanoate C-acetyltransferase (thioester-hydrolysing, carboxymethyl-forming);, EC 2.3.3.13
   H2O, water + [FA0705] CoA 2:0 [Acetyl coenzyme A] + 3-Methyl-2-oxobutanoate => Coenzyme A + H+, proton + alpha-Isopropylmalate  (chloroplast)
   Genes: CFC21_065088 or CFC21_070866 or CFC21_076849 or CFC21_096795

3. 2-Isopropylmalate hydro-lyase, EC 4.2.1.33
   2 H+, proton + alpha-Isopropylmalate <=> H2O, water + 2-Isopropylmaleate  (chloroplast)
   Genes: AT2G43090 [At2g43090] and (lcl_CM022215.1_prot_KAF7007408.1_2159 or lcl_CM022226.1_prot_KAF7077669.1_990 or lcl_CM022228.1_prot_KAF7088304.1_867 or lcl_CM022230.1_prot_KAF7100430.1_1190)

4. 3-Isopropylmalate hydro-lyase, EC 4.2.1.33
   2 H+, proton + (2R,3S)-3-Isopropylmalate <=> H2O, water + 2-Isopropylmaleate  (chloroplast)
   Genes: AT2G43090 [At2g43090] and (lcl_CM022215.1_prot_KAF7007408.1_2159 or lcl_CM022226.1_prot_KAF7077669.1_990 or lcl_CM022228.1_prot_KAF7088304.1_867 or lcl_CM022230.1_prot_KAF7100430.1_1190)

5. (2R,3S)-3-isopropylmalate:NAD+ oxidoreductase, EC 1.1.1.85
   Nicotinamide adenine dinucleotide + H+, proton + (2R,3S)-3-Isopropylmalate => Nicotinamide adenine dinucleotide - reduced + (2S)-2-Isopropyl-3-oxosuccinate  (chloroplast)
   Genes: CFC21_033235 or CFC21_038776 or lcl_CM022214.1_prot_KAF7005138.1_7236 or lcl_CM022215.1_prot_KAF7012537.1_7456 or lcl_CM022216.1_prot_KAF7019932.1_7384 or lcl_CM022218.1_prot_KAF7026681.1_68

6. 2-Oxo-4-methyl-3-carboxypentanoate decarboxylation, EC 1.1.1.85
   (2S)-2-Isopropyl-3-oxosuccinate => CO2, carbon dioxide + H+, proton + 4-Methyl-2-oxopentanoate  (chloroplast)
   Genes: CFC21_033235 or CFC21_038776 or lcl_CM022214.1_prot_KAF7005138.1_7236 or lcl_CM022215.1_prot_KAF7012537.1_7456 or lcl_CM022216.1_prot_KAF7019932.1_7384 or lcl_CM022218.1_prot_KAF7026681.1_68

Genes: CFC21_002162, CFC21_011835, CFC21_018425, CFC21_024867, CFC21_059583, CFC21_063619, CFC21_069138, CFC21_065088, CFC21_070866, CFC21_076849, CFC21_096795, CFC21_033235, CFC21_038776, lcl_CM022214.1_prot_KAF7005138.1_7236, lcl_CM022215.1_prot_KAF7012537.1_7456, lcl_CM022216.1_prot_KAF7019932.1_7384, lcl_CM022218.1_prot_KAF7026681.1_68, AT2G43090, lcl_CM022215.1_prot_KAF7007408.1_2159, lcl_CM022226.1_prot_KAF7077669.1_990, lcl_CM022228.1_prot_KAF7088304.1_867, lcl_CM022230.1_prot_KAF7100430.1_1190

Subsystem: MetaCyc:L-leucine biosynthesis